Published model iVM679: Glyoxylate Metabolism
Organism: an organism that the file does not name
3 reactions.
The model file names no subsystems; reactions are grouped by the subsystem or pathway that their identifiers have in BiGG, VMH, KEGG or MetaCyc, so a group may be only a fragment of its pathway.

reaction | equation | compartment | EC | gene rule | PMID
4HGLSD: L-4-hydroxyglutamate semialdehyde dehydrogenase, cytosol | 4hglusa + h2o + nad <-> e4hglu + 2 h + nadh | cytoplasm | 1.2.1, 1.2.1.88 | - | -
GLYCLTDy: Glycolate dehydrogenase (NADP) | glx + h + nadph -> glyclt + nadp | cytoplasm | 1.1.1.79 | - | -
GLYCK: glycerate kinase | atp + glyc-R -> 3pg + adp + h | cytoplasm | 2.7.1.31 | - | -